One subsystem of AGORA2 Lactobacillus amylovorus GRL 1112, a genome-scale metabolic model of Lactobacillus amylovorus GRL 1112, version 2.01: 7 reactions and 2 genes.
Reactions are grouped by the subsystem they have in other AGORA2 strains.

1. 1-deoxy-D-xylulose 5-phosphate synthase, EC 4.1.3.37
   Glyceraldehyde 3-phosphate + H+ + Pyruvate -> CO2 + 1-deoxy-D-xylulose 5-phosphate  (cytoplasm)
   Genes: 695560.3.364.peg

2. 1-deoxy-D-xylulose reductoisomerase, EC 1.1.1.267
   1-deoxy-D-xylulose 5-phosphate + H+ + NADPH -> 2-C-methyl-D-erythritol 4-phosphate + NADP+  (cytoplasm)

3. geranylgeranyltranstransferase, EC 2.5.1.81
   2-trans,6-trans,10-trans-geranylgeranyl diphosphate(3-) + Isopentenyl diphosphate -> all-trans-Pentaprenyl diphosphate + Diphosphate  (cytoplasm)
   Genes: g.3001.peg.688

4. trans-pentaprenyltranstransferase, EC 2.5.1.90
   Isopentenyl diphosphate + all-trans-Pentaprenyl diphosphate -> all-trans-Hexaprenyl diphosphate + Diphosphate  (cytoplasm)
   Genes: g.3001.peg.688

5. trans-hexaprenyltranstransferase, EC 2.5.1.30
   all-trans-Hexaprenyl diphosphate + Isopentenyl diphosphate -> all-trans-Heptaprenyl diphosphate + Diphosphate  (cytoplasm)
   Genes: g.3001.peg.688

6. all-trans-Heptaprenyltransferase, EC 2.5.1.90
   all-trans-Heptaprenyl diphosphate + Isopentenyl diphosphate -> all-trans-Octaprenyl diphosphate + Diphosphate  (cytoplasm)
   Genes: g.3001.peg.688

7. Hexaprenyl-pyrophosphate-synthase, EC 2.5.1.83
   Farnesyl diphosphate + 3 Isopentenyl diphosphate -> all-trans-Hexaprenyl diphosphate + 3 Diphosphate  (cytoplasm)

Genes: 695560.3.364.peg, g.3001.peg.688

Subsystem: Terpenoid backbone biosynthesis